Cardiolipin Biosynthesis CL(10:0/i-14:0/i-24:0/25:0) (SMP0181381, PW183073)

Organism: Homo sapiens
Category: Metabolic

Description:
Cardiolipin (CL) is an important component of the inner mitochondrial membrane where it constitutes about 20% of the total lipid composition. It is essential for the optimal function of numerous enzymes that are involved in mitochondrial energy metabolism (Wikipedia). Cardiolipin biosynthesis occurs mainly in the mitochondria, but there also exists an alternative synthesis route for CDP-diacylglycerol that takes place in the endoplasmic reticulum. This second route may supplement this pathway. All membrane-localized enzymes are coloured dark green in the image. First, dihydroxyacetone phosphate (or glycerone phosphate) from glycolysis is used by the cytosolic enzyme glycerol-3-phosphate dehydrogenase [NAD(+)] to synthesize sn-glycerol 3-phosphate. Second, the mitochondrial outer membrane enzyme glycerol-3-phosphate acyltransferase esterifies an acyl-group to the sn-1 position of sn-glycerol 3-phosphate to form 1-acyl-sn-glycerol 3-phosphate (lysophosphatidic acid or LPA). Third, the enzyme 1-acyl-sn-glycerol-3-phosphate acyltransferase converts LPA into phosphatidic acid (PA or 1,2-diacyl-sn-glycerol 3-phosphate) by esterifying an acyl-group to the sn-2 position of the glycerol backbone. PA is then transferred to the inner mitochondrial membrane to continue cardiolipin synthesis. Fourth, magnesium-dependent phosphatidate cytidylyltransferase catalyzes the conversion of PA into CDP-diacylglycerol. Fifth, CDP-diacylglycerol--glycerol-3-phosphate 3-phosphatidyltransferase synthesizes phosphatidylglycerophosphate (PGP). Sixth, phosphatidylglycerophosphatase and protein-tyrosine phosphatase dephosphorylates PGP to form phosphatidylglycerol (PG). Last, cardiolipin synthase catalyzes the synthesis of cardiolipin by transferring a phosphatidyl group from a second CDP-diacylglycerol to PG. It requires a divalent metal cation cofactor.

References:
PMID 16678169, PMID 21173190, PMID 22409430, PMID 18238778, PMID 16460752, PMID 24549054, PMID 7772607, PMID 14702039, PMID 17974005